Generated by homology with MetaCyc database (JunGeng/Microbiota-D3): L-lysine biosynthesis VI
Organism: Turicibacter sanguinis
6 reactions and 11 genes.

1. 4-hydroxy-tetrahydrodipicolinate synthase, EC 4.3.3.7
   L-aspartate 4-semialdehyde + pyruvate => (2S,4S)-4-hydroxy-2,3,4,5-tetrahydrodipicolinate + H+ + H2O  (system)
   Genes: WP_055276539.1 or WP_055277261.1
   Evidence: PMID 20503968

2. 4-hydroxy-tetrahydrodipicolinate reductase, EC 1.17.1.8
   (2S,4S)-4-hydroxy-2,3,4,5-tetrahydrodipicolinate + NADH-P-OR-NOP + H+ => (S)-2,3,4,5-tetrahydrodipicolinate + NAD(P)+ + H2O  (system)
   Genes: WP_055243261.1 or WP_055277433.1
   Evidence: PMID 4378965

3. diaminopimelate epimerase, EC 5.1.1.7
   L,L-diaminopimelate <=> meso-diaminopimelate  (system)
   Genes: WP_055275897.1 or WP_055277259.1

4. diaminopimelate decarboxylase, EC 4.1.1.20
   meso-diaminopimelate + H+ => CO2 + L-lysine  (system)
   Genes: WP_055277266.1

5. aspartate kinase;aspartokinase, EC 2.7.2.4
   ATP + L-aspartate => ADP + L-aspartyl-4-phosphate  (system)
   Genes: WP_055276541.1 or WP_055277265.1

6. aspartate semialdehyde dehydrogenase;aspartate-beta-semialdehyde dehydrogenase;aspartate-semialdehyde dehydrogenase, EC 1.2.1.11
   L-aspartate 4-semialdehyde + NADP+ + phosphate <=> L-aspartyl-4-phosphate + NADPH + H+  (system)
   Genes: WP_055243263.1 or WP_055276542.1

Genes: WP_055276539.1, WP_055277261.1, WP_055275897.1, WP_055277259.1, WP_055277266.1, WP_055243261.1, WP_055277433.1, WP_055276541.1, WP_055277265.1, WP_055243263.1, WP_055276542.1